RNA polymerase - Mycobacterium tuberculosis UT205
KEGG pathway mtd03020
Organism: Mycobacterium tuberculosis UT205 (Prokaryotes > Bacteria > Actinomycetota > Mycobacterium)
Projected from a reference pathway through KEGG orthologs, so not all of it need apply to this organism.
Class: Genetic Information Processing > Transcription

[Genes]
  rpoB (UDA_0667): rpoB [K03043; EC 2.7.7.6]
  rpoC (UDA_0668): rpoC [K03046; EC 2.7.7.6]
  rpoA (UDA_3457c): rpoA [K03040; EC 2.7.7.6]
  rpoZ (UDA_1390): rpoZ [K03060; EC 2.7.7.6]
